Atrazine degradation - Paenibacillus sp. 32O-W
KEGG pathway pow00791
Organism: Paenibacillus sp. 32O-W (Prokaryotes > Bacteria > Bacilli > Paenibacillus)
Genes are placed on KEGG's reference pathway by orthology. The organism may not use every step.
Class: Metabolism > Xenobiotics biodegradation and metabolism

Reactions:
Urea-1-carboxylate => CO2. Urea-1-carboxylate + H2O <=> 2 CO2 + 2 Ammonia (R00005, EC 3.5.1.54). Catalysed by allophanate hydrolase: IJ21_00120.
Biuret => Urea-1-carboxylate. Biuret + H2O <=> Urea-1-carboxylate + Ammonia (R05563, EC 3.5.1.84). Catalysed by biuret amidohydrolase: IJ21_00130.
